Organism: Caenorhabditis elegans
Category: Metabolic

Reactions:
1. NADH + Dihydroxyacetone phosphate + Hydrogen Ion => NAD + Glycerol 3-phosphate; catalysed by Glycerol-3-phosphate dehydrogenase [NAD(+)], cytoplasmic (gpdh-2)
2. Palmitoleyl-CoA + Glycerol 3-phosphate => Coenzyme A + LPA(16:1(9Z)/0:0); catalysed by Probable glycerol-3-phosphate acyltransferase, mitochondrial (acl-6)
3. Transport: LPA(16:1(9Z)/0:0) [Mitochondrial Outer Membrane] => LPA(16:1(9Z)/0:0) [Endoplasmic Reticulum Membrane]
4. Linoleoyl-CoA + LPA(16:1(9Z)/0:0) => Coenzyme A + PA(16:1(9Z)/18:2(9Z,12Z)); catalysed by Putative 1-acyl-sn-glycerol-3-phosphate acyltransferase acl-1 (acl-1)
5. PA(16:1(9Z)/18:2(9Z,12Z)) + Water => DG(16:1(9Z)/18:2(9Z,12Z)/0:0) + Phosphate; catalysed by LiPIN (Mammalian lipodystrophy associated) homolog (lpin-1)
6. Eicosapentaenoyl-CoA + DG(16:1(9Z)/18:2(9Z,12Z)/0:0) => Coenzyme A + TG(16:1(9Z)/18:2(9Z,12Z)/20:5(5Z,8Z,11Z,14Z,17Z)); catalysed by O-acyltransferase (mboa-2)

Linked pathways:
Glycolysis via Dihydroxyacetone phosphate

Proteins:
Probable glycerol-3-phosphate dehydrogenase 2 (gpdh-2, P34517); O-acyltransferase (mboa-2, Q9NCE1); LiPIN (Mammalian lipodystrophy associated) homolog (lpin-1, Q9XXT5); Putative 1-acyl-sn-glycerol-3-phosphate acyltransferase acl-1 (acl-1, Q93841); Probable glycerol-3-phosphate acyltransferase, mitochondrial (acl-6, Q22949)

Metabolites:
Coenzyme A; DG(16:1(9Z)/18:2(9Z,12Z)/0:0); Dihydroxyacetone phosphate; Eicosapentaenoyl-CoA; Glycerol 3-phosphate; Hydrogen Ion; LPA(16:1(9Z)/0:0); Linoleoyl-CoA; NAD; NADH; PA(16:1(9Z)/18:2(9Z,12Z)); Palmitoleyl-CoA; Phosphate; TG(16:1(9Z)/18:2(9Z,12Z)/20:5(5Z,8Z,11Z,14Z,17Z)); Water

Description:
A triglyceride (TG, triacylglycerol, TAG, or triacylglyceride) is an ester derived from glycerol and three fatty acids. Triglycerides are the main constituents of body fat in humans and other animals, as well as vegetable fat (Wikipedia). De novo biosynthesis of triglycerides is also known as the phosphatidic acid pathway. All membrane-localized enzymes are coloured dark green in the image. First, dihydroxyacetone phosphate (or glycerone phosphate) from glycolysis is used by the cytoplasmic enzyme glycerol-3-phosphate dehydrogenase [NAD(+)] to synthesize sn-glycerol 3-phosphate. Second, the mitochondrial outer membrane enzyme glycerol-3-phosphate acyltransferase esterifies an acyl-group to the sn-1 position of sn-glycerol 3-phosphate to form 1-acyl-sn-glycerol 3-phosphate (lysophosphatidic acid or LPA). The next three steps are localized to the endoplasmic reticulum membrane. The enzyme 1-acyl-sn-glycerol-3-phosphate acyltransferase converts LPA into phosphatidic acid (1,2-diacyl-sn-glycerol 3-phosphate) by esterifying an acyl-group to the sn-2 position of the glycerol backbone. Next, phosphatidate phosphatase catalyzes the conversion of phosphatidic acid into diacylglycerol. Last, the enzyme diacylglycerol O-acyltransferase synthesizes triacylglycerol from diacylglycerol and a fatty acyl-CoA.

Pathway: De Novo Triacylglycerol Biosynthesis TG(16:1(9Z)/18:2(9Z,12Z)/20:5(5Z,8Z,11Z,14Z,17Z)) (SMP0085912, PW086931)